E. coli iJR904 (bioasp/meneco-pp): Glycine and Serine Metabolism
Organism: an organism or community that the file does not name
10 reactions.
The model file names no subsystems; reactions are grouped by the subsystem or pathway that their identifiers have in BiGG, VMH, KEGG or MetaCyc, so a group may be only a fragment of its pathway.

1. D-serine dehydrogenase
   Nicotinamide adenine dinucleotide phosphate + ser-D <-> H+ + Nicotinamide adenine dinucleotide phosphate - reduced + 2-Aminomalonate semialdehyde  (cytosol)

2. L-serine dehydrogenase, EC 1.1.1.276
   Nicotinamide adenine dinucleotide phosphate + ser-L <-> H+ + Nicotinamide adenine dinucleotide phosphate - reduced + 2-Aminomalonate semialdehyde  (cytosol)

3. Glycine C-acetyltransferase, EC 2.3.1.29, 2.3.1.37
   Acetyl-CoA + Glycine <-> L-2-Amino-3-oxobutanoate + Coenzyme A  (cytosol)

4. Glycerate kinase, EC 2.7.1.165, 2.7.1.31
   ATP C10H12N5O13P3 + (R)-Glycerate -> ADP C10H12N5O10P2 + H+ + D-Glycerate 2-phosphate  (cytosol)

5. Phosphoglycerate dehydrogenase, EC 1.1.1.95
   3-Phospho-D-glycerate + Nicotinamide adenine dinucleotide -> H+ + 3-Phosphohydroxypyruvate + Nicotinamide adenine dinucleotide - reduced  (cytosol)

6. Phosphoserine transaminase, EC 2.6.1.52
   3-Phosphohydroxypyruvate + glu-L -> 2-Oxoglutarate + pser-L  (cytosol)

7. Phosphoserine phosphatase (L-serine), EC 3.1.3.3
   H2O + pser-L -> ser-L + Phosphate  (cytosol)

8. L-serine deaminase, EC 4.3.1.15, 4.3.1.17, 4.3.1.19
   ser-L -> Pyruvate + Ammonium  (cytosol)

9. D-serine deaminase, EC 4.3.1.18
   ser-D -> Pyruvate + Ammonium  (cytosol)

10. L-threonine dehydrogenase, EC 1.1.1.103
   Nicotinamide adenine dinucleotide + thr-L -> L-2-Amino-3-oxobutanoate + H+ + Nicotinamide adenine dinucleotide - reduced  (cytosol)